One subsystem of MGYG000317366.gff (ParkinsonLab/ChickenGIT_modeling), a genome-scale metabolic model of an organism or community that the file does not name: 11 reactions and 3 genes.

1. 2-phospho-D-glycerate hydro-lyase (phosphoenolpyruvate-forming), EC 4.2.1.11
   2-Phospho-D-glycerate <-> H2O + Phosphoenolpyruvate  (cytosol)
   Genes: MGYG000317366_31_5378_6643

2. ATP:pyruvate 2-O-phosphotransferase, EC 2.7.1.40
   H+ + ADP + Phosphoenolpyruvate -> ATP + Pyruvate  (cytosol)
   Genes: MGYG000317366_3_29177_30538

3. GTP:pyruvate 2-O-phosphotransferase, EC 2.7.1.40
   H+ + Phosphoenolpyruvate + GDP -> Pyruvate + GTP  (cytosol)
   Genes: MGYG000317366_3_29177_30538

4. CTP:pyruvate 2-O-phosphotransferase, EC 2.7.1.40
   H+ + Phosphoenolpyruvate + CDP -> Pyruvate + CTP  (cytosol)
   Genes: MGYG000317366_3_29177_30538

5. UTP:pyruvate 2-O-phosphotransferase, EC 2.7.1.40
   H+ + UDP + Phosphoenolpyruvate -> Pyruvate + UTP  (cytosol)
   Genes: MGYG000317366_3_29177_30538

6. ITP:pyruvate 2-O-phosphotransferase, EC 2.7.1.40
   H+ + Phosphoenolpyruvate + IDP -> Pyruvate + ITP  (cytosol)
   Genes: MGYG000317366_3_29177_30538

7. dATP:pyruvate 2-O-phosphotransferase, EC 2.7.1.40
   H+ + Phosphoenolpyruvate + dADP -> Pyruvate + dATP  (cytosol)
   Genes: MGYG000317366_3_29177_30538

8. dGTP:pyruvate 2-O-phosphotransferase, EC 2.7.1.40
   H+ + Phosphoenolpyruvate + dGDP -> Pyruvate + dGTP  (cytosol)
   Genes: MGYG000317366_3_29177_30538

9. NTP:pyruvate O2-phosphotransferase, EC 2.7.1.40
   H+ + Phosphoenolpyruvate + NDP -> Pyruvate + NTP  (cytosol)
   Genes: MGYG000317366_3_29177_30538

10. 2-Phospho-D-glycerate 2,3-phosphomutase, EC 5.4.2.12
   2-Phospho-D-glycerate <-> 3-Phosphoglycerate  (cytosol)
   Genes: MGYG000317366_31_2939_4447

11. 3-Phospho-D-erythronate hydro-lyase, EC 4.2.1.11
   3-Phospho-D-erythronate <-> H2O + Phosphoenol-4-deoxy-3-tetrulosonate  (cytosol)
   Genes: MGYG000317366_31_5378_6643

Subsystem: Entner-Doudoroff pathway III (semi-phosphorylative)